Transport in an organism or community that the file does not name (part 2 of 4)
Subsystem of model_updatedBiggDatabase (BioSystemsUM/bit-analysis), a genome-scale metabolic model of an organism or community that the file does not name. It holds 586 reactions and 65 genes.
The model file names no subsystems; reactions are grouped by the subsystem or pathway that their identifiers have in BiGG, VMH, KEGG or MetaCyc, so a group may be only a fragment of its pathway.

- fe2 p Fe2+ mitochondria [periplasm] + h p H+ [periplasm] => h c H+ [cytosol] + fe2 c Fe2+ mitochondria [cytosol]. fe2 p+h p→fe2 c+h c, encoded by WP_011097857.
- ala B p Beta-Alanine [periplasm] + h p H+ [periplasm] => ala B c Beta-Alanine [cytosol] + h c H+ [cytosol]. ala B p+h p→ala B c+h c, encoded by WP_004090194.
- cobalt2 c Co2+ [cytosol] + h p H+ [periplasm] => h c H+ [cytosol] + cobalt2 p Co2+ [periplasm]. cobalt2 c+h p→h c+cobalt2 p, encoded by WP_011098079.
- cobalt2 p Co2+ [periplasm] => cobalt2 c Co2+ [cytosol]. cobalt2 p→cobalt2 c, encoded by WP_004087529.
- h p H+ [periplasm] + adocbl e Adenosylcobalamin [extracellular space] => h c H+ [cytosol] + adocbl p Adenosylcobalamin [periplasm]. adocbl e+h p→h c+adocbl p, no gene assigned.
- adocbl p Adenosylcobalamin [periplasm] + atp c ATP C10H12N5O13P3 [cytosol] + h2o c H2O H2O [cytosol] => pi c Phosphate [cytosol] + adp c ADP C10H12N5O10P2 [cytosol] + h c H+ [cytosol] + adocbl c Adenosylcobalamin [cytosol]. atp c+h2o c+adocbl p→adocbl c+adp c+h c+pi c, no gene assigned.
- h p H+ [periplasm] + atp c ATP C10H12N5O13P3 [cytosol] + coa c Coenzyme A [cytosol] + octa p Octanoate (n-C8:0) [periplasm] => amp c AMP C10H12N5O7P [cytosol] + h c H+ [cytosol] + occoa c Octanoyl-CoA (n-C8:0CoA) [cytosol] + ppi c Diphosphate [cytosol]. atp c+coa c+h p+octa p→amp c+h c+occoa c+ppi c, encoded by WP_004090576 or WP_004087830.
- feoxam e Generic ferrioxamine-Fe-III [extracellular space] + h p H+ [periplasm] => h c H+ [cytosol] + feoxam p Generic ferrioxamine-Fe-III [periplasm]. feoxam e+h p→h c+feoxam p, no gene assigned.
- feoxam p Generic ferrioxamine-Fe-III [periplasm] + atp c ATP C10H12N5O13P3 [cytosol] + h2o c H2O H2O [cytosol] => pi c Phosphate [cytosol] + adp c ADP C10H12N5O10P2 [cytosol] + h c H+ [cytosol] + feoxam c Generic ferrioxamine-Fe-III [cytosol]. atp c+h2o c+feoxam p→adp c+feoxam c+h c+pi c, no gene assigned.
- thym c Thymine C5H6N2O2 [cytosol] + h p H+ [periplasm] => h c H+ [cytosol] + thym p Thymine C5H6N2O2 [periplasm]. thym c+h p→h c+thym p, no gene assigned.
- succ c Succinate [cytosol] + h p H+ [periplasm] => h c H+ [cytosol] + succ p Succinate [periplasm]. succ c+h p→h c+succ p, no gene assigned.
- succ p Succinate [periplasm] + 2 h p H+ [periplasm] => 2 h c H+ [cytosol] + succ c Succinate [cytosol]. 2.0h p+succ p→2.0h c+succ c, encoded by WP_004084487 or WP_004089027 or WP_027700422.
- dca p Decanoate (n-C10:0) [periplasm] + h p H+ [periplasm] + atp c ATP C10H12N5O13P3 [cytosol] + coa c Coenzyme A [cytosol] => amp c AMP C10H12N5O7P [cytosol] + h c H+ [cytosol] + ppi c Diphosphate [cytosol] + dcacoa c Decanoyl-CoA (n-C10:0CoA) [cytosol]. atp c+coa c+dca p+h p→amp c+dcacoa c+h c+ppi c, encoded by WP_004090576 or WP_004087830.
- h e H+ [extracellular space] + ala L e L-Alanine [extracellular space] => h c H+ [cytosol] + ala L c L-Alanine [cytosol]. ala L e+h e→ala L c+h c, no gene assigned.
- icit e Isocitrate [extracellular space] + h e H+ [extracellular space] => h c H+ [cytosol] + icit c Isocitrate [cytosol]. h e+icit e→h c+icit c, encoded by WP_004083472.
- h e H+ [extracellular space] + ribflv e Riboflavin C17H20N4O6 [extracellular space] => h c H+ [cytosol] + ribflv c Riboflavin C17H20N4O6 [cytosol]. h e+ribflv e→h c+ribflv c, no gene assigned.
- h e H+ [extracellular space] + cgly e Cys Gly C5H10N2O3S [extracellular space] => h c H+ [cytosol] + cgly c Cys Gly C5H10N2O3S [cytosol]. cgly e+h e→cgly c+h c, no gene assigned.
- h e H+ [extracellular space] + gly e Glycine [extracellular space] => h c H+ [cytosol] + gly c Glycine [cytosol]. gly e+h e→gly c+h c, no gene assigned.
- h e H+ [extracellular space] + val L e L-Valine [extracellular space] => h c H+ [cytosol] + val L c L-Valine [cytosol]. h e+val L e⇌h c+val L c, no gene assigned. Closed in the default model.
- h e H+ [extracellular space] + glx e Glyoxylate [extracellular space] => h c H+ [cytosol] + glx c Glyoxylate [cytosol]. h e+glx e→glx c+h c, no gene assigned.
- ni2 e Nickel [extracellular space] + h e H+ [extracellular space] + cit e Citrate [extracellular space] => h c H+ [cytosol] + cit c Citrate [cytosol] + ni2 c Nickel [cytosol]. cit e+h e+ni2 e→cit c+h c+ni2 c, encoded by WP_004083472.
- h e H+ [extracellular space] + drib e Deoxyribose C5H10O4 [extracellular space] => h c H+ [cytosol] + drib c Deoxyribose C5H10O4 [cytosol]. h e+drib e→h c+drib c, no gene assigned.
- melib e Melibiose C12H22O11 [extracellular space] + h e H+ [extracellular space] => h c H+ [cytosol] + melib c Melibiose C12H22O11 [cytosol]. h e+melib e→h c+melib c, no gene assigned.
- h e H+ [extracellular space] + 3pg e 3-Phospho-D-glycerate [extracellular space] => h c H+ [cytosol] + 3pg c 3-Phospho-D-glycerate [cytosol]. h e+3pg e→3pg c+h c, no gene assigned.
- h e H+ [extracellular space] + ins e Inosine [extracellular space] => h c H+ [cytosol] + ins c Inosine [cytosol]. h e+ins e→h c+ins c, no gene assigned.
- h e H+ [extracellular space] + ag c Silver [cytosol] => h c H+ [cytosol] + ag e Silver [extracellular space]. ag c+h e→h c+ag e, no gene assigned.
- mg2 e Magnesium [extracellular space] + icit e Isocitrate [extracellular space] + h e H+ [extracellular space] => mg2 c Magnesium [cytosol] + h c H+ [cytosol] + icit c Isocitrate [cytosol]. h e+mg2 e+icit e→h c+icit c+mg2 c, encoded by WP_004083472.
- mg2 c Magnesium [cytosol] <=> mg2 e Magnesium [extracellular space]. mg2 c⇌mg2 e, encoded by WP_004087529.
- mg2 e Magnesium [extracellular space] + h e H+ [extracellular space] + cit e Citrate [extracellular space] => mg2 c Magnesium [cytosol] + h c H+ [cytosol] + cit c Citrate [cytosol]. cit e+h e+mg2 e→cit c+h c+mg2 c, encoded by WP_004083472.
- h e H+ [extracellular space] + leu L e L-Leucine [extracellular space] => h c H+ [cytosol] + leu L c L-Leucine [cytosol]. h e+leu L e⇌h c+leu L c, no gene assigned. Closed in the default model.
- h e H+ [extracellular space] + rib D e D-Ribose [extracellular space] => h c H+ [cytosol] + rib D c D-Ribose [cytosol]. h e+rib D e→h c+rib D c, no gene assigned.
- mqn7_c_Menaquinone 7 C46H64O2 [cytosol] + 2 h e H+ [extracellular space] + fadh2 c Flavin adenine dinucleotide reduced [cytosol] => 2 h c H+ [cytosol] + fad c Flavin adenine dinucleotide oxidized [cytosol] + mql7_c_Menaquinol 7 C46H66O2 [cytosol]. fadh2 c+2.0h e+mqn7 c→fad c+2.0h c+mql7 c, no gene assigned.
- h e H+ [extracellular space] + rmn e L-Rhamnose [extracellular space] => h c H+ [cytosol] + rmn c L-Rhamnose [cytosol]. h e+rmn e→h c+rmn c, no gene assigned.
- h e H+ [extracellular space] + cd2 c Cadmium [cytosol] + k e Potassium [extracellular space] => h c H+ [cytosol] + k c Potassium [cytosol] + cd2 e Cadmium [extracellular space]. cd2 c+h e+k e→h c+k c+cd2 e, encoded by WP_011098079.
- h e H+ [extracellular space] + cit e Citrate [extracellular space] + cobalt2 e Co2+ [extracellular space] => h c H+ [cytosol] + cobalt2 c Co2+ [cytosol] + cit c Citrate [cytosol]. cit e+cobalt2 e+h e→cit c+cobalt2 c+h c, encoded by WP_004083472.
- h e H+ [extracellular space] + orot_e_Orotate C5H3N2O4 [extracellular space] => h c H+ [cytosol] + orot c Orotate C5H3N2O4 [cytosol]. h e+orot e→h c+orot c, no gene assigned.
- h e H+ [extracellular space] + phe L e L-Phenylalanine [extracellular space] => h c H+ [cytosol] + phe L c L-Phenylalanine [cytosol]. h e+phe L e→h c+phe L c, no gene assigned.
- h e H+ [extracellular space] + his L e L-Histidine [extracellular space] => h c H+ [cytosol] + his L c L-Histidine [cytosol]. h e+his L e→h c+his L c, no gene assigned.
- h e H+ [extracellular space] + mal D e D-Malate [extracellular space] => h c H+ [cytosol] + mal D c D-Malate [cytosol]. h e+mal D e→h c+mal D c, no gene assigned.
- fum e Fumarate [extracellular space] + h e H+ [extracellular space] => h c H+ [cytosol] + fum c Fumarate [cytosol]. fum e+h e→fum c+h c, encoded by WP_004084487 or WP_004089027 or WP_027700422.
- h e H+ [extracellular space] + met L e L-Methionine [extracellular space] => h c H+ [cytosol] + met L c L-Methionine [cytosol]. h e+met L e→h c+met L c, no gene assigned.
- dextrin e Dextrin C12H20O10 [extracellular space] + h e H+ [extracellular space] => dextrin c Dextrin C12H20O10 [cytosol] + h c H+ [cytosol]. h e+dextrin e→h c+dextrin c, no gene assigned.
- h e H+ [extracellular space] + acnam e N-Acetylneuraminate [extracellular space] => h c H+ [cytosol] + acnam c N-Acetylneuraminate [cytosol]. acnam e+h e→acnam c+h c, no gene assigned.
- h e H+ [extracellular space] + ade e Adenine [extracellular space] => ade c Adenine [cytosol] + h c H+ [cytosol]. ade e+h e→ade c+h c, no gene assigned.
- h e H+ [extracellular space] + ser L e L-Serine [extracellular space] => h c H+ [cytosol] + ser L c L-Serine [cytosol]. h e+ser L e→h c+ser L c, no gene assigned.
- h e H+ [extracellular space] + trp L e L-Tryptophan [extracellular space] => h c H+ [cytosol] + trp L c L-Tryptophan [cytosol]. h e+trp L e→h c+trp L c, no gene assigned.
- pro L c L-Proline [cytosol] + h e H+ [extracellular space] => pro L e L-Proline [extracellular space] + h c H+ [cytosol]. pro L c+h e→h c+pro L e, no gene assigned.
- thymd e Thymidine C10H14N2O5 [extracellular space] + h e H+ [extracellular space] => thymd c Thymidine C10H14N2O5 [cytosol] + h c H+ [cytosol]. h e+thymd e→h c+thymd c, no gene assigned.
- acmana e N-Acetyl-D-mannosamine [extracellular space] + h e H+ [extracellular space] => acmana c N-Acetyl-D-mannosamine [cytosol] + h c H+ [cytosol]. acmana e+h e→acmana c+h c, no gene assigned.
- h e H+ [extracellular space] + ppa e Propionate (n-C3:0) [extracellular space] => h c H+ [cytosol] + ppa c Propionate (n-C3:0) [cytosol]. h e+ppa e→h c+ppa c, no gene assigned.
- h e H+ [extracellular space] + tyr L e L-Tyrosine [extracellular space] => tyr L c L-Tyrosine [cytosol] + h c H+ [cytosol]. h e+tyr L e→h c+tyr L c, no gene assigned.
- h e H+ [extracellular space] + glu D e D-Glutamate [extracellular space] => h c H+ [cytosol] + glu D c D-Glutamate [cytosol]. h e+glu D e→glu D c+h c, no gene assigned.
- diact_c_Diacetyl C4H6O2 [cytosol] + h e H+ [extracellular space] => diact_e_Diacetyl C4H6O2 [extracellular space] + h c H+ [cytosol]. h e+diact c→h c+diact e, no gene assigned.
- diact_c_Diacetyl C4H6O2 [cytosol] <=> diact_e_Diacetyl C4H6O2 [extracellular space]. diact c⇌diact e, no gene assigned.
- asn L e L-Asparagine [extracellular space] + h e H+ [extracellular space] => h c H+ [cytosol] + asn L c L-Asparagine [cytosol]. asn L e+h e→asn L c+h c, no gene assigned.
- cu c Cu+ [cytosol] + h e H+ [extracellular space] => h c H+ [cytosol] + cu e Cu+ [extracellular space]. cu c+h e→h c+cu e, no gene assigned.
- arg L e L-Arginine [extracellular space] + h e H+ [extracellular space] => h c H+ [cytosol] + arg L c L-Arginine [cytosol]. arg L e+h e→arg L c+h c, encoded by WP_004090194 or WP_004087620.
- for e Formate [extracellular space] + h e H+ [extracellular space] => for c Formate [cytosol] + h c H+ [cytosol]. for e+h e→for c+h c, no gene assigned.
- sbt D p D-Sorbitol [periplasm] + pep c Phosphoenolpyruvate [cytosol] => pyr c Pyruvate [cytosol] + sbt6p c D-Sorbitol 6-phosphate [cytosol]. pep c+sbt D p→pyr c+sbt6p c, no gene assigned.
- acgam e N-Acetyl-D-glucosamine [extracellular space] + pep c Phosphoenolpyruvate [cytosol] => pyr c Pyruvate [cytosol] + acgam6p c N-Acetyl-D-glucosamine 6-phosphate [cytosol]. pep c+acgam e→acgam6p c+pyr c, encoded by WP_004085448 and WP_011097868.
- acgala e N Acetyl D galactosamine [extracellular space] + pep c Phosphoenolpyruvate [cytosol] => acgal6p c N Acetyl D galactosamine 6 phosphate C8H16NO9P [cytosol] + pyr c Pyruvate [cytosol]. pep c+acgala e→pyr c+acgal6p c, encoded by WP_004085448 and WP_011097868.
- glc D p D-Glucose [periplasm] + pep c Phosphoenolpyruvate [cytosol] => pyr c Pyruvate [cytosol] + g6p c D-Glucose 6-phosphate [cytosol]. pep c+glc D p→g6p c+pyr c, no gene assigned.
- cellb e Cellobiose [extracellular space] + pep c Phosphoenolpyruvate [cytosol] => 6pgg c 6-Phospho-beta-D-glucosyl-(1,4)-D-glucose [cytosol] + pyr c Pyruvate [cytosol]. pep c+cellb e→pyr c+6pgg c, encoded by WP_004085448 and WP_011097868.
- pep c Phosphoenolpyruvate [cytosol] + galt p Galactitol [periplasm] => galt1p c Galactitol 1-phosphate [cytosol] + pyr c Pyruvate [cytosol]. pep c+galt p→galt1p c+pyr c, no gene assigned.
- pep c Phosphoenolpyruvate [cytosol] + ascb L p L-Ascorbate [periplasm] => pyr c Pyruvate [cytosol] + ascb6p c L-ascorbate-6-phosphate [cytosol]. pep c+ascb L p→ascb6p c+pyr c, no gene assigned.
- sucr e Sucrose C12H22O11 [extracellular space] + pep c Phosphoenolpyruvate [cytosol] => suc6p c Sucrose 6-phosphate [cytosol] + pyr c Pyruvate [cytosol]. pep c+sucr e→pyr c+suc6p c, encoded by WP_004085448 and WP_011097868.
- malt p Maltose C12H22O11 [periplasm] + pep c Phosphoenolpyruvate [cytosol] => pyr c Pyruvate [cytosol] + malt6p c Maltose 6'-phosphate [cytosol]. pep c+malt p→malt6p c+pyr c, no gene assigned.
- man e D-Mannose [extracellular space] + pep c Phosphoenolpyruvate [cytosol] => man6p c D-Mannose 6-phosphate [cytosol] + pyr c Pyruvate [cytosol]. pep c+man e→man6p c+pyr c, no gene assigned.
- acmana e N-Acetyl-D-mannosamine [extracellular space] + pep c Phosphoenolpyruvate [cytosol] => acmanap c N-Acetyl-D-mannosamine 6-phosphate [cytosol] + pyr c Pyruvate [cytosol]. pep c+acmana e→acmanap c+pyr c, no gene assigned.
- pep c Phosphoenolpyruvate [cytosol] + acmana p N-Acetyl-D-mannosamine [periplasm] => acmanap c N-Acetyl-D-mannosamine 6-phosphate [cytosol] + pyr c Pyruvate [cytosol]. pep c+acmana p→acmanap c+pyr c, no gene assigned.
- mnl p D-Mannitol [periplasm] + pep c Phosphoenolpyruvate [cytosol] => mnl1p c D-Mannitol 1-phosphate [cytosol] + pyr c Pyruvate [cytosol]. pep c+mnl p→mnl1p c+pyr c, no gene assigned.
- fru p D-Fructose [periplasm] + pep c Phosphoenolpyruvate [cytosol] => f1p c D-Fructose 1-phosphate [cytosol] + pyr c Pyruvate [cytosol]. pep c+fru p→f1p c+pyr c, no gene assigned.
- salcn e Salicin C13H18O7 [extracellular space] + pep c Phosphoenolpyruvate [cytosol] => salcn6p c Salicin 6-phosphate [cytosol] + pyr c Pyruvate [cytosol]. pep c+salcn e→pyr c+salcn6p c, no gene assigned.
- glc D e D-Glucose [extracellular space] + pep c Phosphoenolpyruvate [cytosol] => pyr c Pyruvate [cytosol] + g6p c D-Glucose 6-phosphate [cytosol]. pep c+glc D e→g6p c+pyr c, no gene assigned.
- pep c Phosphoenolpyruvate [cytosol] + malt e Maltose C12H22O11 [extracellular space] => pyr c Pyruvate [cytosol] + malt6p c Maltose 6'-phosphate [cytosol]. pep c+malt e→malt6p c+pyr c, no gene assigned.
- tre e Trehalose [extracellular space] + pep c Phosphoenolpyruvate [cytosol] => pyr c Pyruvate [cytosol] + tre6p c Alpha,alpha'-Trehalose 6-phosphate [cytosol]. pep c+tre e→pyr c+tre6p c (EC 2.7.1.69), no gene assigned.
- arbt e Arbutin C12H16O7 [extracellular space] + pep c Phosphoenolpyruvate [cytosol] => arbt6p c Arbutin 6-phosphate [cytosol] + pyr c Pyruvate [cytosol]. pep c+arbt e→arbt6p c+pyr c, no gene assigned.
- gam e D-Glucosamine [extracellular space] + pep c Phosphoenolpyruvate [cytosol] => gam6p c D-Glucosamine 6-phosphate [cytosol] + pyr c Pyruvate [cytosol]. pep c+gam e→gam6p c+pyr c, no gene assigned.
- gam6p e D-Glucosamine 6-phosphate [extracellular space] <=> gam6p c D-Glucosamine 6-phosphate [cytosol]. gam6p e⇌gam6p c, no gene assigned.
- pep c Phosphoenolpyruvate [cytosol] + man p D-Mannose [periplasm] => man6p c D-Mannose 6-phosphate [cytosol] + pyr c Pyruvate [cytosol]. pep c+man p→man6p c+pyr c, no gene assigned.
- mnl e D-Mannitol [extracellular space] + pep c Phosphoenolpyruvate [cytosol] => mnl1p c D-Mannitol 1-phosphate [cytosol] + pyr c Pyruvate [cytosol]. pep c+mnl e→mnl1p c+pyr c, no gene assigned.
- fru e D-Fructose [extracellular space] + pep c Phosphoenolpyruvate [cytosol] => f1p c D-Fructose 1-phosphate [cytosol] + pyr c Pyruvate [cytosol]. pep c+fru e→f1p c+pyr c, no gene assigned.
- pep c Phosphoenolpyruvate [cytosol] + acgam p N-Acetyl-D-glucosamine [periplasm] => pyr c Pyruvate [cytosol] + acgam6p c N-Acetyl-D-glucosamine 6-phosphate [cytosol]. pep c+acgam p→acgam6p c+pyr c, no gene assigned.
- pep c Phosphoenolpyruvate [cytosol] + acmum p N-Acetylmuramate [periplasm] => pyr c Pyruvate [cytosol] + acmum6p c N-acetylmuramate 6-phosphate [cytosol]. pep c+acmum p→acmum6p c+pyr c, no gene assigned.
- sbt D e D-Sorbitol [extracellular space] + pep c Phosphoenolpyruvate [cytosol] => pyr c Pyruvate [cytosol] + sbt6p c D-Sorbitol 6-phosphate [cytosol]. pep c+sbt D e→pyr c+sbt6p c, encoded by WP_004085448 and WP_011097868.
- fru p D-Fructose [periplasm] + pep c Phosphoenolpyruvate [cytosol] => pyr c Pyruvate [cytosol] + f6p c D-Fructose 6-phosphate [cytosol]. pep c+fru p→f6p c+pyr c, no gene assigned.
- pep c Phosphoenolpyruvate [cytosol] + gam p D-Glucosamine [periplasm] => gam6p c D-Glucosamine 6-phosphate [cytosol] + pyr c Pyruvate [cytosol]. pep c+gam p→gam6p c+pyr c, no gene assigned.
- galt e Galactitol [extracellular space] + pep c Phosphoenolpyruvate [cytosol] => galt1p c Galactitol 1-phosphate [cytosol] + pyr c Pyruvate [cytosol]. pep c+galt e→galt1p c+pyr c, encoded by WP_004085448 and WP_011097868.
- tre p Trehalose [periplasm] + pep c Phosphoenolpyruvate [cytosol] => pyr c Pyruvate [cytosol] + tre6p c Alpha,alpha'-Trehalose 6-phosphate [cytosol]. pep c+tre p→pyr c+tre6p c (EC 2.7.1.69), no gene assigned.
- pacald c Phenylacetaldehyde [cytosol] <=> pacald e Phenylacetaldehyde [extracellular space]. pacald c⇌pacald e, no gene assigned.
- h e H+ [extracellular space] + mn2 e Manganese [extracellular space] + cit e Citrate [extracellular space] => h c H+ [cytosol] + mn2 c Manganese [cytosol] + cit c Citrate [cytosol]. cit e+h e+mn2 e→cit c+h c+mn2 c, encoded by WP_004083472.
- mso3 p Methanesulfonate [periplasm] + atp c ATP C10H12N5O13P3 [cytosol] + h2o c H2O H2O [cytosol] => pi c Phosphate [cytosol] + adp c ADP C10H12N5O10P2 [cytosol] + h c H+ [cytosol] + mso3 c Methanesulfonate [cytosol]. atp c+h2o c+mso3 p→adp c+h c+mso3 c+pi c, no gene assigned.
- ttdcea e Tetradecenoate (n-C14:1) [extracellular space] => ttdcea p Tetradecenoate (n-C14:1) [periplasm]. ttdcea e→ttdcea p, encoded by WP_011097944.
- buts e Butanesulfonate C4H9O3S [extracellular space] + atp c ATP C10H12N5O13P3 [cytosol] + h2o c H2O H2O [cytosol] => pi c Phosphate [cytosol] + adp c ADP C10H12N5O10P2 [cytosol] + h c H+ [cytosol] + buts c Butanesulfonate C4H9O3S [cytosol]. atp c+h2o c+buts e→adp c+h c+pi c+buts c, no gene assigned.
- urea p Urea CH4N2O [periplasm] <=> urea c Urea CH4N2O [cytosol]. urea p⇌urea c, encoded by WP_004572853.
- urea e Urea CH4N2O [extracellular space] <=> urea c Urea CH4N2O [cytosol]. urea e⇌urea c, no gene assigned.
- pgp140 c Phosphatidylglycerophosphate (ditetradecanoyl, n-C14:0) [cytosol] + atp c ATP C10H12N5O13P3 [cytosol] + h2o c H2O H2O [cytosol] => pi c Phosphate [cytosol] + adp c ADP C10H12N5O10P2 [cytosol] + h c H+ [cytosol] + pgp140 p Phosphatidylglycerophosphate (ditetradecanoyl, n-C14:0) [periplasm]. atp c+h2o c+pgp140 c→adp c+h c+pi c+pgp140 p, encoded by WP_004572789 or WP_004088854.
- 3gmp e Guanosine 3 phosphate C10H12N5O8P [extracellular space] => 3gmp_e_Guanosine 3 phosphate C10H12N5O8P_C10H12N5O8P [outside]. 3gmp_e⇌, no gene assigned.
- hdcea e Hexadecenoate (n-C16:1) [extracellular space] => hdcea p Hexadecenoate (n-C16:1) [periplasm]. hdcea e→hdcea p, encoded by WP_011097944.
- ribflv e Riboflavin C17H20N4O6 [extracellular space] <=> ribflv_e_Riboflavin C17H20N4O6_C17H20N4O6 [outside]. ribflv_e⇌, no gene assigned.
- sula e Sulfoacetate C2H2O5S [extracellular space] => sula_e_Sulfoacetate C2H2O5S_C2H2O5S [outside]. sula_e⇌, no gene assigned.
- lipt e Lipoate C8H13O2S2 [extracellular space] => lipt_e_Lipoate C8H13O2S2_C8H13O2S2 [outside]. lipt_e⇌, no gene assigned.
- hdca e Hexadecanoate (n-C16:0) [extracellular space] => hdca p Hexadecanoate (n-C16:0) [periplasm]. hdca e→hdca p, encoded by WP_011097944.
- pgp120 c Phosphatidylglycerophosphate (didodecanoyl, n-C12:0) [cytosol] + atp c ATP C10H12N5O13P3 [cytosol] + h2o c H2O H2O [cytosol] => pi c Phosphate [cytosol] + adp c ADP C10H12N5O10P2 [cytosol] + h c H+ [cytosol] + pgp120 p Phosphatidylglycerophosphate (didodecanoyl, n-C12:0) [periplasm]. atp c+h2o c+pgp120 c→adp c+h c+pi c+pgp120 p, encoded by WP_004572789 or WP_004088854.
- nac e Nicotinate [extracellular space] <=> nac c Nicotinate [cytosol]. nac e⇌nac c, no gene assigned.
- mn2 e Manganese [extracellular space] + atp c ATP C10H12N5O13P3 [cytosol] + h2o c H2O H2O [cytosol] => pi c Phosphate [cytosol] + adp c ADP C10H12N5O10P2 [cytosol] + h c H+ [cytosol] + mn2 c Manganese [cytosol]. atp c+h2o c+mn2 e→adp c+h c+mn2 c+pi c (EC 3.6.3.35), no gene assigned.
- atp c ATP C10H12N5O13P3 [cytosol] + h2o c H2O H2O [cytosol] + met L p L-Methionine [periplasm] => pi c Phosphate [cytosol] + adp c ADP C10H12N5O10P2 [cytosol] + h c H+ [cytosol] + met L c L-Methionine [cytosol]. atp c+h2o c+met L p→adp c+h c+met L c+pi c, encoded by WP_012382678 and WP_004089777 and WP_004089261.
- glyc c Glycerol [cytosol] <=> glyc p Glycerol [periplasm]. glyc c⇌glyc p, encoded by WP_004572853.
- gthrd e Reduced glutathione [extracellular space] => gthrd_e_Reduced glutathione_C10H16N3O6S [outside]. gthrd_e⇌, no gene assigned.
- dmso e Dimethyl sulfoxide [extracellular space] => dmso_e_Dimethyl sulfoxide_C2H6OS [outside]. dmso_e⇌, no gene assigned.
- atp c ATP C10H12N5O13P3 [cytosol] + h2o c H2O H2O [cytosol] + g3pi p Sn-Glycero-3-phospho-1-inositol [periplasm] => pi c Phosphate [cytosol] + adp c ADP C10H12N5O10P2 [cytosol] + h c H+ [cytosol] + g3pi c Sn-Glycero-3-phospho-1-inositol [cytosol]. atp c+h2o c+g3pi p→adp c+g3pi c+h c+pi c, no gene assigned.
- 3ump e 3 UMP C9H11N2O9P [extracellular space] => 3ump_e_3 UMP C9H11N2O9P_C9H11N2O9P [outside]. 3ump_e⇌, no gene assigned.
- L alagly e L alanylglycine C5H10N2O3 [extracellular space] => L_alagly_e_L alanylglycine C5H10N2O3_C5H10N2O3 [outside]. L alagly e⇌, no gene assigned.
- fe3 e Iron (Fe3+) [extracellular space] <=> fe3_e_Iron (Fe3+)_Fe [outside]. fe3_e⇌, no gene assigned.
- istnt e Isethionate C2H5O4S [extracellular space] => istnt_e_Isethionate C2H5O4S_C2H5O4S [outside]. istnt_e⇌, no gene assigned.
- gbbtn e Gamma-butyrobetaine [extracellular space] + atp c ATP C10H12N5O13P3 [cytosol] + h2o c H2O H2O [cytosol] => gbbtn c Gamma-butyrobetaine [cytosol] + pi c Phosphate [cytosol] + adp c ADP C10H12N5O10P2 [cytosol] + h c H+ [cytosol]. atp c+h2o c+gbbtn e→adp c+gbbtn c+h c+pi c, no gene assigned.
- thiog e Thioglycolate C2H3O2S [extracellular space] => thiog_e_Thioglycolate C2H3O2S_C2H3O2S [outside]. thiog_e⇌, no gene assigned.
- metox e L Methionine S oxide C5H11NO3S [extracellular space] => metox_e_L Methionine S oxide C5H11NO3S_C5H11NO3S [outside]. metox_e⇌, no gene assigned.
- cellb e Cellobiose [extracellular space] + atp c ATP C10H12N5O13P3 [cytosol] + h2o c H2O H2O [cytosol] => pi c Phosphate [cytosol] + adp c ADP C10H12N5O10P2 [cytosol] + h c H+ [cytosol] + cellb c Cellobiose [cytosol]. atp c+h2o c+cellb e→adp c+h c+pi c+cellb c, no gene assigned.
- so4 p Sulfate [periplasm] + atp c ATP C10H12N5O13P3 [cytosol] + h2o c H2O H2O [cytosol] => pi c Phosphate [cytosol] + adp c ADP C10H12N5O10P2 [cytosol] + h c H+ [cytosol] + so4 c Sulfate [cytosol]. atp c+h2o c+so4 p→adp c+h c+pi c+so4 c (EC 3.6.3.25), encoded by WP_011098310 and WP_004088715 and WP_004088487.
- glyc3p e Glycerol 3-phosphate [extracellular space] => glyc3p_e_Glycerol 3-phosphate_C3H7O6P [outside]. glyc3p_e⇌, no gene assigned.
- 12dgr140 p 1,2-Diacyl-sn-glycerol (ditetradecanoyl, n-C14:0) [periplasm] => 12dgr140 c 1,2-Diacyl-sn-glycerol (ditetradecanoyl, n-C14:0) [cytosol]. 12dgr140 p→12dgr140 c, no gene assigned.
- acald e Acetaldehyde [extracellular space] <=> acald c Acetaldehyde [cytosol]. acald e⇌acald c, no gene assigned.
- arbt e Arbutin C12H16O7 [extracellular space] => arbt_e_Arbutin C12H16O7_C12H16O7 [outside]. arbt_e⇌, no gene assigned.
- djenk e Djenkolate C7H14N2O4S2 [extracellular space] => djenk_e_Djenkolate C7H14N2O4S2_C7H14N2O4S2 [outside]. djenk_e⇌, no gene assigned.
- starch e Starch C12H20O10 [extracellular space] => starch_e_Starch C12H20O10_C12H20O10 [outside]. starch_e⇌, no gene assigned.
- 12dgr180 p 1,2-Diacyl-sn-glycerol (dioctadecanoyl, n-C18:0) [periplasm] => 12dgr180 c 1,2-Diacyl-sn-glycerol (dioctadecanoyl, n-C18:0) [cytosol]. 12dgr180 p→12dgr180 c, no gene assigned.
- atp c ATP C10H12N5O13P3 [cytosol] + h2o c H2O H2O [cytosol] + g3pe p Sn-Glycero-3-phosphoethanolamine [periplasm] => pi c Phosphate [cytosol] + adp c ADP C10H12N5O10P2 [cytosol] + h c H+ [cytosol] + g3pe c Sn-Glycero-3-phosphoethanolamine [cytosol]. atp c+h2o c+g3pe p→adp c+g3pe c+h c+pi c, no gene assigned.
- halipa e Hepta-acylated KDO(2)-lipid (A) [extracellular space] => halipa_e_Hepta-acylated KDO(2)-lipid (A)_C126H226N2O40P2 [outside]. halipa_e⇌, no gene assigned.
- malthx p Maltohexaose [periplasm] + atp c ATP C10H12N5O13P3 [cytosol] + h2o c H2O H2O [cytosol] => pi c Phosphate [cytosol] + adp c ADP C10H12N5O10P2 [cytosol] + h c H+ [cytosol] + malthx c Maltohexaose [cytosol]. atp c+h2o c+malthx p→adp c+h c+malthx c+pi c, no gene assigned.
- ppa e Propionate (n-C3:0) [extracellular space] => ppa_e_Propionate (n-C3:0)_C3H5O2 [outside]. ppa_e⇌, no gene assigned.
- glyc2p e Glycerol 2-phosphate [extracellular space] => glyc2p_e_Glycerol 2-phosphate_C3H7O6P [outside]. glyc2p_e⇌, no gene assigned.
- cys D p D-Cysteine [periplasm] + atp c ATP C10H12N5O13P3 [cytosol] + h2o c H2O H2O [cytosol] => pi c Phosphate [cytosol] + adp c ADP C10H12N5O10P2 [cytosol] + h c H+ [cytosol] + cys D c D-Cysteine [cytosol]. atp c+h2o c+cys D p→adp c+cys D c+h c+pi c, no gene assigned.
- ttdca e Tetradecanoate (n-C14:0) [extracellular space] => ttdca p Tetradecanoate (n-C14:0) [periplasm]. ttdca e→ttdca p, encoded by WP_011097944.
- 3mbal c 3 methylbutanal [cytosol] <=> 3mbal e 3 methylbutanal [extracellular space]. 3mbal c⇌3mbal e, no gene assigned.
- 3mbal e 3 methylbutanal [extracellular space] => 3mbal_e_3 methylbutanal_C5H10O [outside]. 3mbal_e⇌, no gene assigned.
- ddca e Dodecanoate (n-C12:0) [extracellular space] => ddca p Dodecanoate (n-C12:0) [periplasm]. ddca e→ddca p, encoded by WP_011097944.
- pg161 c Phosphatidylglycerol (dihexadec-9-enoyl, n-C16:1) [cytosol] + atp c ATP C10H12N5O13P3 [cytosol] + h2o c H2O H2O [cytosol] => pi c Phosphate [cytosol] + adp c ADP C10H12N5O10P2 [cytosol] + pg161 p Phosphatidylglycerol (dihexadec-9-enoyl, n-C16:1) [periplasm] + h c H+ [cytosol]. atp c+h2o c+pg161 c→adp c+h c+pi c+pg161 p, encoded by WP_004572789 or WP_004088854.
- sucr e Sucrose C12H22O11 [extracellular space] => sucr_e_Sucrose C12H22O11_C12H22O11 [outside]. sucr_e⇌, no gene assigned.
- 2pg e D-Glycerate 2-phosphate [extracellular space] => 2pg_e_D-Glycerate 2-phosphate_C3H4O7P [outside]. 2pg_e⇌, no gene assigned.
- h2o e H2O H2O [extracellular space] <=> h2o c H2O H2O [cytosol]. h2o e⇌h2o c, no gene assigned.
- raffin e Raffinose C18H32O16 [extracellular space] => raffin_e_Raffinose C18H32O16_C18H32O16 [outside]. raffin_e⇌, no gene assigned.
- n2o e Nitrous oxide [extracellular space] => n2o_e_Nitrous oxide_N2O [outside]. n2o_e⇌, no gene assigned.
- bzal c Benzaldehyde [cytosol] <=> bzal e Benzaldehyde [extracellular space]. bzal c⇌bzal e, no gene assigned.
- cpgn p Coprogen [periplasm] + atp c ATP C10H12N5O13P3 [cytosol] + h2o c H2O H2O [cytosol] => pi c Phosphate [cytosol] + adp c ADP C10H12N5O10P2 [cytosol] + h c H+ [cytosol] + cpgn c Coprogen [cytosol]. atp c+h2o c+cpgn p→adp c+cpgn c+h c+pi c, no gene assigned.
- pa120 c 1,2-didodecanoyl-sn-glycerol 3-phosphate [cytosol] + atp c ATP C10H12N5O13P3 [cytosol] + h2o c H2O H2O [cytosol] => pi c Phosphate [cytosol] + adp c ADP C10H12N5O10P2 [cytosol] + h c H+ [cytosol] + pa120 p 1,2-didodecanoyl-sn-glycerol 3-phosphate [periplasm]. atp c+h2o c+pa120 c→adp c+h c+pi c+pa120 p, encoded by WP_004572789 or WP_004088854.
- ferrich_e_Ferrichrome C24H38FeN9O11 [extracellular space] + atp c ATP C10H12N5O13P3 [cytosol] + h2o c H2O H2O [cytosol] => pi c Phosphate [cytosol] + adp c ADP C10H12N5O10P2 [cytosol] + h c H+ [cytosol] + ferrich_c_Ferrichrome C24H38FeN9O11 [cytosol]. atp c+h2o c+ferrich e→adp c+h c+pi c+ferrich c, no gene assigned.
- hxa e Hexanoate (n-C6:0) [extracellular space] => hxa_e_Hexanoate (n-C6:0)_C6H11O2 [outside]. hxa_e⇌, no gene assigned.
- chols e Choline sulfate [extracellular space] + atp c ATP C10H12N5O13P3 [cytosol] + h2o c H2O H2O [cytosol] => pi c Phosphate [cytosol] + adp c ADP C10H12N5O10P2 [cytosol] + h c H+ [cytosol] + chols c Choline sulfate [cytosol]. atp c+h2o c+chols e→adp c+h c+pi c+chols c, no gene assigned.
- feoxam e Generic ferrioxamine-Fe-III [extracellular space] => feoxam_e_Generic ferrioxamine-Fe-III_C25H46FeN6O8 [outside]. feoxam_e⇌, no gene assigned.
- ocdca e Octadecanoate (n-C18:0) [extracellular space] => ocdca p Octadecanoate (n-C18:0) [periplasm]. ocdca e→ocdca p, encoded by WP_011097944.
- na1 p Sodium [periplasm] + ac p Acetate [periplasm] => ac c Acetate [cytosol] + na1 c Sodium [cytosol]. ac p+na1 p→ac c+na1 c, encoded by WP_011097677.
- eths e Ethanesulfonate C2H5O3S [extracellular space] => eths_e_Ethanesulfonate C2H5O3S_C2H5O3S [outside]. eths_e⇌, no gene assigned.
- gly asp L e Gly asp L C6H9N2O5 [extracellular space] => gly_asp__L_e_Gly asp L C6H9N2O5_C6H9N2O5 [outside]. gly asp L e⇌, no gene assigned.
- g3ps p Glycerophosphoserine [periplasm] + atp c ATP C10H12N5O13P3 [cytosol] + h2o c H2O H2O [cytosol] => pi c Phosphate [cytosol] + adp c ADP C10H12N5O10P2 [cytosol] + g3ps c Glycerophosphoserine [cytosol] + h c H+ [cytosol]. atp c+h2o c+g3ps p→adp c+g3ps c+h c+pi c, no gene assigned.